KEGG-2 (Salb-GEM): Steroid hormone biosynthesis
Organism: Streptomyces albus J1074
11 reactions and 13 genes.

1. testosterone:NAD+ 17-oxidoreductase, EC 1.1.1.51, 1.1.1.239
   NAD+ + Testosterone <=> NADH + H+ + Androstenedione  (system)
   Genes: WP_003951438.1 or WP_003947165.1 or WP_003948181.1 or WP_003948717.1
   Note: Included by getKEGGModelFromOrganism (using HMMs)

2. testosterone:NADP+ 17-oxidoreductase, EC 1.1.1.51, 1.1.1.64
   NADP+ + Testosterone <=> NADPH + H+ + Androstenedione  (system)
   Genes: WP_003951438.1 or WP_003947165.1 or WP_003948181.1 or WP_003948717.1
   Note: Included by getKEGGModelFromOrganism (using HMMs)

3. Estradiol-17beta:NAD+ 17-oxidoreductase, EC 1.1.1.51, 1.1.1.62
   NAD+ + Estradiol-17beta <=> NADH + H+ + Estrone  (system)
   Genes: WP_003951438.1 or WP_003947165.1 or WP_003948181.1 or WP_003948717.1
   Note: Included by getKEGGModelFromOrganism (using HMMs)

4. Estradiol-17beta:NADP+ 17-oxidoreductase, EC 1.1.1.51, 1.1.1.62
   NADP+ + Estradiol-17beta <=> NADPH + H+ + Estrone  (system)
   Genes: WP_003951438.1 or WP_003947165.1 or WP_003948181.1 or WP_003948717.1
   Note: Included by getKEGGModelFromOrganism (using HMMs)

5. Androst-5-ene-3beta,17beta-diol:NAD+ oxidoreductase, EC 1.1.1.51
   NADH + H+ + Dehydroepiandrosterone => NAD+ + Androstenediol  (system)
   Genes: WP_003951438.1 or WP_003947165.1 or WP_003948181.1 or WP_003948717.1
   Note: Included by getKEGGModelFromOrganism (using HMMs)

6. Androst-5-ene-3beta,17beta-diol:NADP+ oxidoreductase, EC 1.1.1.51
   NADPH + H+ + Dehydroepiandrosterone => NADP+ + Androstenediol  (system)
   Genes: WP_003951438.1 or WP_003947165.1 or WP_003948181.1 or WP_003948717.1
   Note: Included by getKEGGModelFromOrganism (using HMMs)

7. Estrone 3-sulfate sulfohydrolase, EC 3.1.6.1
   H2O + Estrone 3-sulfate => Sulfate + Estrone  (system)
   Genes: WP_015508277.1
   Note: Included by getKEGGModelFromOrganism (using HMMs)

8. Cortolone:NAD+ oxidoreductase, EC 1.1.1.53
   NADH + H+ + Tetrahydrocortisone => NAD+ + Cortolone  (system)
   Genes: WP_003947246.1 or WP_003951438.1 or WP_015506940.1 or WP_003947165.1 or WP_003951344.1 or WP_003948181.1 or WP_015506942.1 or WP_003950303.1 or WP_003948717.1 or WP_003949132.1 or WP_003946893.1 or WP_078485244.1
   Note: Included by getKEGGModelFromOrganism (using HMMs)

9. Cortol:NAD+ oxidoreductase, EC 1.1.1.53
   NADH + H+ + Urocortisol => NAD+ + Cortol  (system)
   Genes: WP_003947246.1 or WP_003951438.1 or WP_015506940.1 or WP_003947165.1 or WP_003951344.1 or WP_003948181.1 or WP_015506942.1 or WP_003950303.1 or WP_003948717.1 or WP_003949132.1 or WP_003946893.1 or WP_078485244.1
   Note: Included by getKEGGModelFromOrganism (using HMMs)

10. 3alpha,20alpha,21-Trihydroxy-5beta-pregnane-11-one:NAD+ oxidoreductase, EC 1.1.1.53
   NADH + H+ + 3alpha,21-Dihydroxy-5beta-pregnane-11,20-dione => NAD+ + 3alpha,20alpha,21-Trihydroxy-5beta-pregnan-11-one  (system)
   Genes: WP_003947246.1 or WP_003951438.1 or WP_015506940.1 or WP_003947165.1 or WP_003951344.1 or WP_003948181.1 or WP_015506942.1 or WP_003950303.1 or WP_003948717.1 or WP_003949132.1 or WP_003946893.1 or WP_078485244.1
   Note: Included by getKEGGModelFromOrganism (using HMMs)

11. Pregnanediol:NAD+ oxidoreductase, EC 1.1.1.53
   NAD+ + Pregnanediol <=> NADH + H+ + Pregnanolone  (system)
   Genes: WP_003947246.1 or WP_003951438.1 or WP_015506940.1 or WP_003947165.1 or WP_003951344.1 or WP_003948181.1 or WP_015506942.1 or WP_003950303.1 or WP_003948717.1 or WP_003949132.1 or WP_003946893.1 or WP_078485244.1
   Note: Included by getKEGGModelFromOrganism (using HMMs)

Genes: WP_003951438.1, WP_003947165.1, WP_003948181.1, WP_003948717.1, WP_015508277.1, WP_003947246.1, WP_015506940.1, WP_003951344.1, WP_015506942.1, WP_003950303.1, WP_003949132.1, WP_003946893.1, WP_078485244.1